Phenylalanine metabolism in Escherichia coli str. K-12 substr. MG1655
Subsystem of results_no_weight_file (opencobra/cobratoolbox), a genome-scale metabolic model of Escherichia coli str. K-12 substr. MG1655. It holds 231 reactions.
The model file names no subsystems; reactions are grouped by the subsystem or pathway that their identifiers have in BiGG, VMH, KEGG or MetaCyc, so a group may be only a fragment of its pathway.

- Acetaldehyde + Coenzyme A + Nicotinamide adenine dinucleotide ⇌ Acetyl-CoA + H+ + Nicotinamide adenine dinucleotide - reduced in the cytosol. acetaldehyde:NAD+ oxidoreductase (CoA-acetylating), no gene assigned.
- Acetyl-CoA + L-Phenylalanine ⇌ Coenzyme A + N-Acetyl-L-phenylalanine in the cytosol. Acetyl-CoA:L-phenylalanine N-acetyltransferase, no gene assigned.
- Acetyl-CoA + Succinyl-CoA ⇌ Coenzyme A + 3-Oxoadipyl-CoA in the cytosol. Succinyl-CoA:acetyl-CoA C-acyltransferase, no gene assigned.
- Nicotinamide adenine dinucleotide + (3S)-3-Hydroxyadipyl-CoA ⇌ H+ + Nicotinamide adenine dinucleotide - reduced + 3-Oxoadipyl-CoA in the cytosol. (S)-3-hydroxyacyl-CoA:NAD+ oxidoreductase, no gene assigned.
- Acetyl-CoA + D-Phenylalanine ⇌ Coenzyme A + N-Acetyl-D-phenylalanine in the cytosol. Acetyl-CoA:D-amino-acid N-acetyltransferase, no gene assigned.
- 4-Hydroxy-3-methoxyphenyl-beta-hydroxypropionyl-CoA ⇌ Acetyl-CoA + Vanillin in the cytosol. 3-hydroxy-3-(4-hydroxy-3-methoxyphenyl)propionyl-CoA:vanillin lyase, no gene assigned.
- 4-Aminobutanoate + Vanillin ⇌ Succinic semialdehyde + Vanillylamine in the cytosol. rxn12107, no gene assigned.
- Vanillylamine + (E)-8-methyl-6-nonenoate ⇌ Capsaicin in the cytosol. R09091, no gene assigned.
- ATP C10H12N5O13P3 + H2O + L-Phenylalanine ⇌ AMP C10H12N5O7P + Diphosphate + D-Phenylalanine in the cytosol. L-Phenylalanine racemase (ATP-hydrolysing), no gene assigned.
- H2O + A + D-Phenylalanine ⇌ Phenylpyruvate + NH3 + AH2 in the cytosol. D-phenylalanine:(acceptor) oxidoreductase (deaminating), no gene assigned.
- H2O + A + Phenethylamine ⇌ NH3 + AH2 + Phenylacetaldehyde in the cytosol. Phenethylamine:(acceptor) oxidoreductase (deaminating), no gene assigned.
- Phenylpyruvate ⇌ CO2 + Phenylacetaldehyde in the cytosol. Phenylpyruvate carboxy-lyase, no gene assigned.
- H2O + Nicotinamide adenine dinucleotide + Phenylacetaldehyde ⇌ H+ + Nicotinamide adenine dinucleotide - reduced + pac in the cytosol. Phenylacetaldehyde:NAD+ oxidoreductase, no gene assigned.
- H2O + Nicotinamide adenine dinucleotide phosphate + Phenylacetaldehyde ⇌ H+ + Nicotinamide adenine dinucleotide phosphate - reduced + pac in the cytosol. Aldehyde:NADP+ oxidoreductase, no gene assigned.
- ATP C10H12N5O13P3 + Coenzyme A + pac ⇌ AMP C10H12N5O7P + Diphosphate + Phenylacetyl-CoA in the cytosol. Phenylacetate:CoA ligase, no gene assigned.
- L-Glutamine + Phenylacetyl-CoA ⇌ Coenzyme A + alpha-N-Phenylacetyl-L-glutamine in the cytosol. Phenylacetyl-CoA:L-glutamine alpha-N-phenylacetyltransferase, no gene assigned.
- gly + Phenylacetyl-CoA ⇌ Coenzyme A + Phenylacetylglycine in the cytosol. rxn04073, no gene assigned.
- H2O + 2 Chinone + Phenylacetyl-CoA ⇌ 2 hqn + Phenylglyoxylyl-CoA in the cytosol. phenylacetyl-CoA:quinone oxidoreductase, no gene assigned.
- H2O + Phenylglyoxylyl-CoA ⇌ Coenzyme A + Benzoylformate in the cytosol. phenylglyoxylyl-CoA hydrolase, no gene assigned.
- Coenzyme A + Nicotinamide adenine dinucleotide + Benzoylformate ⇌ CO2 + H+ + Nicotinamide adenine dinucleotide - reduced + Benzoyl-CoA in the cytosol. Phenylglyoxylate:NAD+ oxidoreductase, no gene assigned.
- gly + Benzoyl-CoA ⇌ Coenzyme A + Hippurate in the cytosol. Benzoyl-CoA:glycine N-benzoyltransferase, no gene assigned.
- H2O + Hippurate ⇌ gly + Benzoate in the cytosol. N-Benzoylglycine amidohydrolase, no gene assigned.
- ac + H+ + Nicotinamide adenine dinucleotide - reduced + Benzoate ⇌ 2 H2O + Nicotinamide adenine dinucleotide + Trans-Cinnamate in the cytosol. rxn01039, no gene assigned.
- L-Phenylalanine ⇌ NH3 + Trans-Cinnamate in the cytosol. L-Phenylalanine ammonia-lyase, no gene assigned.
- Nicotinamide adenine dinucleotide + pppn ⇌ H+ + Nicotinamide adenine dinucleotide - reduced + Trans-Cinnamate in the cytosol. Phenylpropanoate:NAD+ delta2-oxidoreductase, no gene assigned.
- H+ + Nicotinamide adenine dinucleotide phosphate - reduced + O2 + Trans-Cinnamate ⇌ H2O + Nicotinamide adenine dinucleotide phosphate + trans-2-Hydroxycinnamate in the cytosol. trans-Cinnamate,NADPH:oxygen oxidoreductase (2-hydroxylating), no gene assigned.
- Nicotinamide adenine dinucleotide + Melilotate ⇌ H+ + Nicotinamide adenine dinucleotide - reduced + trans-2-Hydroxycinnamate in the cytosol. 3-(2-Hydroxyphenyl)propanoate:NAD+ oxidoreductase, no gene assigned.
- Trans-Cinnamate ⇌ 3-Coumaric acid in the cytosol. rxn04596, no gene assigned.
- H+ + Nicotinamide adenine dinucleotide - reduced + O2 + 3-Coumaric acid ⇌ 2,3-dihydroxicinnamic acid + H2O + Nicotinamide adenine dinucleotide in the cytosol. 3-hydroxycinnamate hydroxylase, no gene assigned.
- Nicotinamide adenine dinucleotide + Cis-3-(3-carboxyethenyl)-3,5-cyclohexadiene-1,2-diol ⇌ 2,3-dihydroxicinnamic acid + H+ + Nicotinamide adenine dinucleotide - reduced in the cytosol. 2,3-dihydroxycinnamate dehydrogenase, no gene assigned.
- 2,3-dihydroxicinnamic acid + O2 ⇌ 2-hydroxy-6-ketononatrienedioate in the cytosol. 2,3-dihydroxycinnamate 1,2-dioxygenase, no gene assigned.
- H2O + 2-hydroxy-6-ketononatrienedioate ⇌ fum + 2-Oxopent-4-enoate in the cytosol. 2-hydroxy-6-ketononotrienedioate hydrolase, no gene assigned.
- H2O + 2-Oxopent-4-enoate ⇌ 4-Hydroxy-2-oxopentanoate in the cytosol. 2-oxopent-4-enoate hydratase, no gene assigned.
- Acetaldehyde + pyr ⇌ 4-Hydroxy-2-oxopentanoate in the cytosol. 4-hydroxy-2-oxopentanoate pyruvate-lyase, no gene assigned.
- 2-Oxopent-4-enoate + succ ⇌ H2O + 2-Hydroxy-6-oxonona-2,4-diene-1,9-dioate in the cytosol. 2-hydroxy-6-ketonona-2,4-dienedioic acid hydrolase, no gene assigned.
- 3-(2,3-Dihydroxyphenyl)propanoate + O2 ⇌ 2-Hydroxy-6-oxonona-2,4-diene-1,9-dioate in the cytosol. 2,3-dihydroxypheylpropionate 1,2-dioxygenase, no gene assigned.
- H+ + Nicotinamide adenine dinucleotide - reduced + O2 + Trans-Cinnamate ⇌ Nicotinamide adenine dinucleotide + Cis-3-(3-carboxyethenyl)-3,5-cyclohexadiene-1,2-diol in the cytosol. trans-Cinnamate,NADH:oxygen oxidoreductase (2,3-hydroxylating), no gene assigned.
- Nicotinamide adenine dinucleotide phosphate - reduced + O2 + Benzoate ⇌ H2O + Nicotinamide adenine dinucleotide phosphate + SALC in the cytosol. benzoate,NADPH:oxygen oxidoreductase (2-hydroxylating), no gene assigned.
- pyr + Benzoate ⇌ CO2 + Pyruvophenone in the cytosol. R09088, no gene assigned.
- Pyruvophenone ⇌ Cathinone in the cytosol. R09089, no gene assigned.
- Cathinone ⇌ Cathine in the cytosol. rxn12109, no gene assigned.
- amet + Cathine ⇌ S-Adenosyl-L-homocysteine + (+)-Pseudoephedrine in the cytosol. rxn12110, no gene assigned.
- amet + Caffeoyl-CoA ⇌ S-Adenosyl-L-homocysteine + Feruloyl-CoA in the cytosol. S-Adenosyl-L-methionine:caffeoyl-CoA 3-O-methyltransferase, no gene assigned.
- H2O + Feruloyl-CoA ⇌ 4-Hydroxy-3-methoxyphenyl-beta-hydroxypropionyl-CoA in the cytosol. trans-feruloyl-CoA hydro-lyase, no gene assigned.
- amet + (-)-Norephedrine ⇌ S-Adenosyl-L-homocysteine + Ephedrine in the cytosol. rxn12112, no gene assigned.
- Nicotinamide adenine dinucleotide + Ephedrine ⇌ H+ + Nicotinamide adenine dinucleotide - reduced + (R)-2-Methylimino-1-phenylpropan-1-ol in the cytosol. (-)-Ephedrine:NAD+ 2-oxidoreductase, no gene assigned.
- Cathinone ⇌ (-)-Norephedrine in the cytosol. rxn12111, no gene assigned.
- H2O + 2-Phenylacetamide ⇌ NH3 + pac in the cytosol. 2-phenylacetamide amidohydrolase, no gene assigned.
- H+ + Nicotinamide adenine dinucleotide - reduced + O2 + pac ⇌ H2O + Nicotinamide adenine dinucleotide + 2-Hydroxyphenylacetate in the cytosol. rxn03783, no gene assigned.
- O2 + Phenylpyruvate ⇌ CO2 + 2-Hydroxyphenylacetate in the cytosol. Phenylpyruvate:oxygen oxidoreductase (hydroxylating,decarboxylating), no gene assigned.
- 2-Hydroxyphenylacetate ⇌ 2,6-Dihydroxyphenylacetate in the cytosol. rxn03404, no gene assigned.
- pac ⇌ 4-Hydroxyphenylacetate in the cytosol. rxn04605, no gene assigned.
- pac ⇌ 3-Hydroxyphenylacetate in the cytosol. rxn04606, no gene assigned.
- Nicotinamide adenine dinucleotide + 2-phenylethanol ⇌ H+ + Nicotinamide adenine dinucleotide - reduced + Phenylacetaldehyde in the cytosol. Phenylethylalcohol:NAD+ oxidoreductase, no gene assigned.
- H2O + O2 + Phenethylamine ⇌ h2o2 + NH3 + Phenylacetaldehyde in the cytosol. Phenethylamine:oxygen oxidoreductase (deaminating), no gene assigned.
- H2O + Nicotinamide adenine dinucleotide + L-Phenylalanine ⇌ H+ + Nicotinamide adenine dinucleotide - reduced + Phenylpyruvate + NH3 in the cytosol. L-phenylalanine:NAD+ oxidoreductase (deaminating), no gene assigned.
- H2O + O2 + L-Phenylalanine ⇌ h2o2 + Phenylpyruvate + NH3 in the cytosol. L-Phenylalanine:oxygen oxidoreductase (deaminating), no gene assigned.
- pyr + L-Phenylalanine ⇌ Phenylpyruvate + L-Alanine in the cytosol. L-Phenylalanine(L-histidine):pyruvate aminotransferase, no gene assigned.
- akg + L-Phenylalanine ⇌ glu-L + Phenylpyruvate in the cytosol. L-Phenylalanine:2-oxoglutarate aminotransferase, no gene assigned.
- Nicotinamide adenine dinucleotide + PLCT ⇌ H+ + Nicotinamide adenine dinucleotide - reduced + Phenylpyruvate in the cytosol. Phenyllactate:NAD+ oxidoreductase, no gene assigned.
- Nicotinamide adenine dinucleotide phosphate + PLCT ⇌ H+ + Nicotinamide adenine dinucleotide phosphate - reduced + Phenylpyruvate in the cytosol. Phenyllactate:NADP+ oxidoreductase, no gene assigned.
- Phenylpyruvate ⇌ enol-Phenylpyruvate in the cytosol. Phenylpyruvate keto-enol-isomerase, no gene assigned.
- akg + D-Phenylalanine ⇌ glu-D + Phenylpyruvate in the cytosol. D-Phenylalanine:2-oxoglutarate aminotransferase, no gene assigned.
- O2 + L-Phenylalanine ⇌ CO2 + H2O + 2-Phenylacetamide in the cytosol. L-Phenylalanine:oxygen 2-oxidoreductase (decarboxylating), no gene assigned.
- O2 + L-Phenylalanine ⇌ CO2 + 2-Phenylacetamide in the cytosol. L-Phenylalanine:oxygen 2-oxidoreductase (decarboxylating), no gene assigned.
- L-Phenylalanine ⇌ CO2 + Phenethylamine in the cytosol. L-Phenylalanine carboxy-lyase, no gene assigned.
- 4hbz + ac + H+ + Nicotinamide adenine dinucleotide - reduced ⇌ 2 H2O + Nicotinamide adenine dinucleotide + 4-Coumarate in the cytosol. rxn00970, no gene assigned.
- O2 + L-Phenylalanine + Tetrahydrobiopterin ⇌ H2O + L-Tyrosine + 6,7-Dihydrobiopterin in the cytosol. L-Phenylalanine,tetrahydrobiopterin:oxygen oxidoreductase, no gene assigned.
- H+ + Nicotinamide adenine dinucleotide - reduced + O2 + Melilotate ⇌ 3-(2,3-Dihydroxyphenyl)propanoate + H2O + Nicotinamide adenine dinucleotide in the cytosol. 3-(2-hydroxyphenyl)propanoate,NADH2:oxygen, no gene assigned.
- Nicotinamide adenine dinucleotide + cis-3-(3-carboxyethyl)-3,5-cyclohexadiene-1,2-diol ⇌ 3-(2,3-Dihydroxyphenyl)propanoate + H+ + Nicotinamide adenine dinucleotide - reduced in the cytosol. 2,3-dihydroxyphenylpropionate dehydrogenase, no gene assigned.
- 3-(3-hydroxy-phenyl)propionate + H+ + Nicotinamide adenine dinucleotide - reduced + O2 ⇌ 3-(2,3-Dihydroxyphenyl)propanoate + H2O + Nicotinamide adenine dinucleotide in the cytosol. 3-(3-hydroxy-phenyl)propionate hydroxylase, no gene assigned.
- Melilotate ⇌ pppn in the cytosol. rxn03350, no gene assigned.
- pppn ⇌ 3-(3-hydroxy-phenyl)propionate in the cytosol. rxn04595, no gene assigned.
- H+ + Nicotinamide adenine dinucleotide - reduced + O2 + pppn ⇌ Nicotinamide adenine dinucleotide + cis-3-(3-carboxyethyl)-3,5-cyclohexadiene-1,2-diol in the cytosol. 3-phenylpropanoate,NADH:oxygen oxidoreductase (2,3-hydroxylating), no gene assigned.
- H2O + 2,3-dehydroadipyl-CoA ⇌ (3S)-3-Hydroxyadipyl-CoA in the cytosol. (3S)-3-hydroxyacyl-CoA hydro-lyase, no gene assigned.
- P coumaroyl CoA C30H38N7O18P3S1 ⇌ Caffeoyl-CoA in the cytosol. p-coumaroyl-CoA:caffeoyl-CoA 3-hydroxylase, no gene assigned.
- 3 Malonyl CoA C24H33N7O19P3S + Isobutyryl-CoA ⇌ (E)-8-methyl-6-nonenoate in the cytosol. R09090, no gene assigned.
- Acetaldehyde + Nicotinamide adenine dinucleotide + Coenzyme A ⇌ H+ + Nicotinamide adenine dinucleotide - reduced + Acetyl-CoA in the extracellular space. acetaldehyde:NAD+ oxidoreductase (CoA-acetylating), no gene assigned.
- Acetyl-CoA + L-Phenylalanine ⇌ Coenzyme A + N-Acetyl-L-phenylalanine in the extracellular space. Acetyl-CoA:L-phenylalanine N-acetyltransferase, no gene assigned.
- Acetyl-CoA + Succinyl-CoA ⇌ Coenzyme A + 3-Oxoadipyl-CoA in the extracellular space. Succinyl-CoA:acetyl-CoA C-acyltransferase, no gene assigned.
- Nicotinamide adenine dinucleotide + (3S)-3-Hydroxyadipyl-CoA ⇌ H+ + Nicotinamide adenine dinucleotide - reduced + 3-Oxoadipyl-CoA in the extracellular space. (S)-3-hydroxyacyl-CoA:NAD+ oxidoreductase, no gene assigned.
- Acetyl-CoA + D-Phenylalanine ⇌ Coenzyme A + N-Acetyl-D-phenylalanine in the extracellular space. Acetyl-CoA:D-amino-acid N-acetyltransferase, no gene assigned.
- 4-Hydroxy-3-methoxyphenyl-beta-hydroxypropionyl-CoA ⇌ Vanillin + Acetyl-CoA in the extracellular space. 3-hydroxy-3-(4-hydroxy-3-methoxyphenyl)propionyl-CoA:vanillin lyase, no gene assigned.
- 4-Aminobutanoate + Vanillin ⇌ Succinic semialdehyde + Vanillylamine in the extracellular space. rxn12107, no gene assigned.
- Vanillylamine + (E)-8-methyl-6-nonenoate ⇌ Capsaicin in the extracellular space. R09091, no gene assigned.
- H2O + ATP C10H12N5O13P3 + L-Phenylalanine ⇌ AMP C10H12N5O7P + Diphosphate + D-Phenylalanine in the extracellular space. L-Phenylalanine racemase (ATP-hydrolysing), no gene assigned.
- H2O + A + D-Phenylalanine ⇌ NH3 + AH2 + Phenylpyruvate in the extracellular space. D-phenylalanine:(acceptor) oxidoreductase (deaminating), no gene assigned.
- H2O + Phenethylamine + A ⇌ Phenylacetaldehyde + NH3 + AH2 in the extracellular space. Phenethylamine:(acceptor) oxidoreductase (deaminating), no gene assigned.
- Phenylpyruvate ⇌ CO2 + Phenylacetaldehyde in the extracellular space. Phenylpyruvate carboxy-lyase, no gene assigned.
- H2O + Phenylacetaldehyde + Nicotinamide adenine dinucleotide ⇌ H+ + Nicotinamide adenine dinucleotide - reduced + pac in the extracellular space. Phenylacetaldehyde:NAD+ oxidoreductase, no gene assigned.
- H2O + Phenylacetaldehyde + Nicotinamide adenine dinucleotide phosphate ⇌ H+ + Nicotinamide adenine dinucleotide phosphate - reduced + pac in the extracellular space. Aldehyde:NADP+ oxidoreductase, no gene assigned.
- ATP C10H12N5O13P3 + Coenzyme A + pac ⇌ AMP C10H12N5O7P + Diphosphate + Phenylacetyl-CoA in the extracellular space. Phenylacetate:CoA ligase, no gene assigned.
- L-Glutamine + Phenylacetyl-CoA ⇌ Coenzyme A + alpha-N-Phenylacetyl-L-glutamine in the extracellular space. Phenylacetyl-CoA:L-glutamine alpha-N-phenylacetyltransferase, no gene assigned.
- gly + Phenylacetyl-CoA ⇌ Coenzyme A + Phenylacetylglycine in the extracellular space. rxn04073, no gene assigned.
- H2O + 2 Chinone + Phenylacetyl-CoA ⇌ 2 hqn + Phenylglyoxylyl-CoA in the extracellular space. phenylacetyl-CoA:quinone oxidoreductase, no gene assigned.
- H2O + Phenylglyoxylyl-CoA ⇌ Coenzyme A + Benzoylformate in the extracellular space. phenylglyoxylyl-CoA hydrolase, no gene assigned.
- Nicotinamide adenine dinucleotide + Coenzyme A + Benzoylformate ⇌ CO2 + H+ + Nicotinamide adenine dinucleotide - reduced + Benzoyl-CoA in the extracellular space. Phenylglyoxylate:NAD+ oxidoreductase, no gene assigned.
- gly + Benzoyl-CoA ⇌ Coenzyme A + Hippurate in the extracellular space. Benzoyl-CoA:glycine N-benzoyltransferase, no gene assigned.
- H2O + Hippurate ⇌ gly + Benzoate in the extracellular space. N-Benzoylglycine amidohydrolase, no gene assigned.
- ac + H+ + Nicotinamide adenine dinucleotide - reduced + Benzoate ⇌ 2 H2O + Nicotinamide adenine dinucleotide + Trans-Cinnamate in the extracellular space. rxn01039, no gene assigned.
- L-Phenylalanine ⇌ NH3 + Trans-Cinnamate in the extracellular space. L-Phenylalanine ammonia-lyase, no gene assigned.
- pppn + Nicotinamide adenine dinucleotide ⇌ H+ + Nicotinamide adenine dinucleotide - reduced + Trans-Cinnamate in the extracellular space. Phenylpropanoate:NAD+ delta2-oxidoreductase, no gene assigned.
- H+ + O2 + Nicotinamide adenine dinucleotide phosphate - reduced + Trans-Cinnamate ⇌ H2O + Nicotinamide adenine dinucleotide phosphate + trans-2-Hydroxycinnamate in the extracellular space. trans-Cinnamate,NADPH:oxygen oxidoreductase (2-hydroxylating), no gene assigned.
- Nicotinamide adenine dinucleotide + Melilotate ⇌ H+ + Nicotinamide adenine dinucleotide - reduced + trans-2-Hydroxycinnamate in the extracellular space. 3-(2-Hydroxyphenyl)propanoate:NAD+ oxidoreductase, no gene assigned.
- Trans-Cinnamate ⇌ 3-Coumaric acid in the extracellular space. rxn04596, no gene assigned.
- H+ + O2 + Nicotinamide adenine dinucleotide - reduced + 3-Coumaric acid ⇌ H2O + Nicotinamide adenine dinucleotide + 2,3-dihydroxicinnamic acid in the extracellular space. 3-hydroxycinnamate hydroxylase, no gene assigned.
- Nicotinamide adenine dinucleotide + Cis-3-(3-carboxyethenyl)-3,5-cyclohexadiene-1,2-diol ⇌ H+ + Nicotinamide adenine dinucleotide - reduced + 2,3-dihydroxicinnamic acid in the extracellular space. 2,3-dihydroxycinnamate dehydrogenase, no gene assigned.
- O2 + 2,3-dihydroxicinnamic acid ⇌ 2-hydroxy-6-ketononatrienedioate in the extracellular space. 2,3-dihydroxycinnamate 1,2-dioxygenase, no gene assigned.
- H2O + 2-hydroxy-6-ketononatrienedioate ⇌ fum + 2-Oxopent-4-enoate in the extracellular space. 2-hydroxy-6-ketononotrienedioate hydrolase, no gene assigned.
- H2O + 2-Oxopent-4-enoate ⇌ 4-Hydroxy-2-oxopentanoate in the extracellular space. 2-oxopent-4-enoate hydratase, no gene assigned.
- Acetaldehyde + pyr ⇌ 4-Hydroxy-2-oxopentanoate in the extracellular space. 4-hydroxy-2-oxopentanoate pyruvate-lyase, no gene assigned.
- succ + 2-Oxopent-4-enoate ⇌ H2O + 2-Hydroxy-6-oxonona-2,4-diene-1,9-dioate in the extracellular space. 2-hydroxy-6-ketonona-2,4-dienedioic acid hydrolase, no gene assigned.
- O2 + 3-(2,3-Dihydroxyphenyl)propanoate ⇌ 2-Hydroxy-6-oxonona-2,4-diene-1,9-dioate in the extracellular space. 2,3-dihydroxypheylpropionate 1,2-dioxygenase, no gene assigned.
- H+ + O2 + Nicotinamide adenine dinucleotide - reduced + Trans-Cinnamate ⇌ Nicotinamide adenine dinucleotide + Cis-3-(3-carboxyethenyl)-3,5-cyclohexadiene-1,2-diol in the extracellular space. trans-Cinnamate,NADH:oxygen oxidoreductase (2,3-hydroxylating), no gene assigned.
- O2 + Nicotinamide adenine dinucleotide phosphate - reduced + Benzoate ⇌ H2O + Nicotinamide adenine dinucleotide phosphate + SALC in the extracellular space. benzoate,NADPH:oxygen oxidoreductase (2-hydroxylating), no gene assigned.
- pyr + Benzoate ⇌ CO2 + Pyruvophenone in the extracellular space. R09088, no gene assigned.
- Pyruvophenone ⇌ Cathinone in the extracellular space. R09089, no gene assigned.
- Cathinone ⇌ Cathine in the extracellular space. rxn12109, no gene assigned.
- amet + Cathine ⇌ S-Adenosyl-L-homocysteine + (+)-Pseudoephedrine in the extracellular space. rxn12110, no gene assigned.
- amet + Caffeoyl-CoA ⇌ S-Adenosyl-L-homocysteine + Feruloyl-CoA in the extracellular space. S-Adenosyl-L-methionine:caffeoyl-CoA 3-O-methyltransferase, no gene assigned.
- H2O + Feruloyl-CoA ⇌ 4-Hydroxy-3-methoxyphenyl-beta-hydroxypropionyl-CoA in the extracellular space. trans-feruloyl-CoA hydro-lyase, no gene assigned.
- amet + (-)-Norephedrine ⇌ S-Adenosyl-L-homocysteine + Ephedrine in the extracellular space. rxn12112, no gene assigned.
- Nicotinamide adenine dinucleotide + Ephedrine ⇌ H+ + Nicotinamide adenine dinucleotide - reduced + (R)-2-Methylimino-1-phenylpropan-1-ol in the extracellular space. (-)-Ephedrine:NAD+ 2-oxidoreductase, no gene assigned.
- Cathinone ⇌ (-)-Norephedrine in the extracellular space. rxn12111, no gene assigned.
- H2O + 2-Phenylacetamide ⇌ NH3 + pac in the extracellular space. 2-phenylacetamide amidohydrolase, no gene assigned.
- H+ + O2 + Nicotinamide adenine dinucleotide - reduced + pac ⇌ H2O + Nicotinamide adenine dinucleotide + 2-Hydroxyphenylacetate in the extracellular space. rxn03783, no gene assigned.
- O2 + Phenylpyruvate ⇌ CO2 + 2-Hydroxyphenylacetate in the extracellular space. Phenylpyruvate:oxygen oxidoreductase (hydroxylating,decarboxylating), no gene assigned.
- 2-Hydroxyphenylacetate ⇌ 2,6-Dihydroxyphenylacetate in the extracellular space. rxn03404, no gene assigned.
- pac ⇌ 4-Hydroxyphenylacetate in the extracellular space. rxn04605, no gene assigned.
- pac ⇌ 3-Hydroxyphenylacetate in the extracellular space. rxn04606, no gene assigned.
- Nicotinamide adenine dinucleotide + 2-phenylethanol ⇌ H+ + Phenylacetaldehyde + Nicotinamide adenine dinucleotide - reduced in the extracellular space. Phenylethylalcohol:NAD+ oxidoreductase, no gene assigned.
- H2O + O2 + Phenethylamine ⇌ h2o2 + Phenylacetaldehyde + NH3 in the extracellular space. Phenethylamine:oxygen oxidoreductase (deaminating), no gene assigned.
- H2O + Nicotinamide adenine dinucleotide + L-Phenylalanine ⇌ H+ + NH3 + Nicotinamide adenine dinucleotide - reduced + Phenylpyruvate in the extracellular space. L-phenylalanine:NAD+ oxidoreductase (deaminating), no gene assigned.
- H2O + O2 + L-Phenylalanine ⇌ h2o2 + NH3 + Phenylpyruvate in the extracellular space. L-Phenylalanine:oxygen oxidoreductase (deaminating), no gene assigned.
- pyr + L-Phenylalanine ⇌ L-Alanine + Phenylpyruvate in the extracellular space. L-Phenylalanine(L-histidine):pyruvate aminotransferase, no gene assigned.
- akg + L-Phenylalanine ⇌ glu-L + Phenylpyruvate in the extracellular space. L-Phenylalanine:2-oxoglutarate aminotransferase, no gene assigned.
- Nicotinamide adenine dinucleotide + PLCT ⇌ H+ + Nicotinamide adenine dinucleotide - reduced + Phenylpyruvate in the extracellular space. Phenyllactate:NAD+ oxidoreductase, no gene assigned.
- Nicotinamide adenine dinucleotide phosphate + PLCT ⇌ H+ + Nicotinamide adenine dinucleotide phosphate - reduced + Phenylpyruvate in the extracellular space. Phenyllactate:NADP+ oxidoreductase, no gene assigned.
- Phenylpyruvate ⇌ enol-Phenylpyruvate in the extracellular space. Phenylpyruvate keto-enol-isomerase, no gene assigned.
- akg + D-Phenylalanine ⇌ glu-D + Phenylpyruvate in the extracellular space. D-Phenylalanine:2-oxoglutarate aminotransferase, no gene assigned.
- O2 + L-Phenylalanine ⇌ CO2 + H2O + 2-Phenylacetamide in the extracellular space. L-Phenylalanine:oxygen 2-oxidoreductase (decarboxylating), no gene assigned.
- O2 + L-Phenylalanine ⇌ CO2 + 2-Phenylacetamide in the extracellular space. L-Phenylalanine:oxygen 2-oxidoreductase (decarboxylating), no gene assigned.
- L-Phenylalanine ⇌ CO2 + Phenethylamine in the extracellular space. L-Phenylalanine carboxy-lyase, no gene assigned.
- ac + H+ + Nicotinamide adenine dinucleotide - reduced + 4hbz ⇌ 2 H2O + Nicotinamide adenine dinucleotide + 4-Coumarate in the extracellular space. rxn00970, no gene assigned.
- O2 + L-Phenylalanine + Tetrahydrobiopterin ⇌ H2O + L-Tyrosine + 6,7-Dihydrobiopterin in the extracellular space. L-Phenylalanine,tetrahydrobiopterin:oxygen oxidoreductase, no gene assigned.
- H+ + O2 + Nicotinamide adenine dinucleotide - reduced + Melilotate ⇌ H2O + Nicotinamide adenine dinucleotide + 3-(2,3-Dihydroxyphenyl)propanoate in the extracellular space. 3-(2-hydroxyphenyl)propanoate,NADH2:oxygen, no gene assigned.
- Nicotinamide adenine dinucleotide + cis-3-(3-carboxyethyl)-3,5-cyclohexadiene-1,2-diol ⇌ H+ + Nicotinamide adenine dinucleotide - reduced + 3-(2,3-Dihydroxyphenyl)propanoate in the extracellular space. 2,3-dihydroxyphenylpropionate dehydrogenase, no gene assigned.
- 3-(3-hydroxy-phenyl)propionate + H+ + O2 + Nicotinamide adenine dinucleotide - reduced ⇌ H2O + Nicotinamide adenine dinucleotide + 3-(2,3-Dihydroxyphenyl)propanoate in the extracellular space. 3-(3-hydroxy-phenyl)propionate hydroxylase, no gene assigned.
- Melilotate ⇌ pppn in the extracellular space. rxn03350, no gene assigned.
- pppn ⇌ 3-(3-hydroxy-phenyl)propionate in the extracellular space. rxn04595, no gene assigned.
- H+ + O2 + pppn + Nicotinamide adenine dinucleotide - reduced ⇌ Nicotinamide adenine dinucleotide + cis-3-(3-carboxyethyl)-3,5-cyclohexadiene-1,2-diol in the extracellular space. 3-phenylpropanoate,NADH:oxygen oxidoreductase (2,3-hydroxylating), no gene assigned.
- H2O + 2,3-dehydroadipyl-CoA ⇌ (3S)-3-Hydroxyadipyl-CoA in the extracellular space. (3S)-3-hydroxyacyl-CoA hydro-lyase, no gene assigned.
- P coumaroyl CoA C30H38N7O18P3S1 ⇌ Caffeoyl-CoA in the extracellular space. p-coumaroyl-CoA:caffeoyl-CoA 3-hydroxylase, no gene assigned.
- 3 Malonyl CoA C24H33N7O19P3S + Isobutyryl-CoA ⇌ (E)-8-methyl-6-nonenoate in the extracellular space. R09090, no gene assigned.
- Acetaldehyde + Nicotinamide adenine dinucleotide + Coenzyme A ⇌ H+ + Nicotinamide adenine dinucleotide - reduced + Acetyl-CoA in the periplasm. acetaldehyde:NAD+ oxidoreductase (CoA-acetylating), no gene assigned.
- Acetyl-CoA + L-Phenylalanine ⇌ Coenzyme A + N-Acetyl-L-phenylalanine in the periplasm. Acetyl-CoA:L-phenylalanine N-acetyltransferase, no gene assigned.
- Acetyl-CoA + Succinyl-CoA ⇌ Coenzyme A + 3-Oxoadipyl-CoA in the periplasm. Succinyl-CoA:acetyl-CoA C-acyltransferase, no gene assigned.
- Nicotinamide adenine dinucleotide + (3S)-3-Hydroxyadipyl-CoA ⇌ H+ + Nicotinamide adenine dinucleotide - reduced + 3-Oxoadipyl-CoA in the periplasm. (S)-3-hydroxyacyl-CoA:NAD+ oxidoreductase, no gene assigned.
- Acetyl-CoA + D-Phenylalanine ⇌ Coenzyme A + N-Acetyl-D-phenylalanine in the periplasm. Acetyl-CoA:D-amino-acid N-acetyltransferase, no gene assigned.
- 4-Hydroxy-3-methoxyphenyl-beta-hydroxypropionyl-CoA ⇌ Vanillin + Acetyl-CoA in the periplasm. 3-hydroxy-3-(4-hydroxy-3-methoxyphenyl)propionyl-CoA:vanillin lyase, no gene assigned.
- 4-Aminobutanoate + Vanillin ⇌ Succinic semialdehyde + Vanillylamine in the periplasm. rxn12107, no gene assigned.
- Vanillylamine + (E)-8-methyl-6-nonenoate ⇌ Capsaicin in the periplasm. R09091, no gene assigned.
- H2O + ATP C10H12N5O13P3 + L-Phenylalanine ⇌ AMP C10H12N5O7P + Diphosphate + D-Phenylalanine in the periplasm. L-Phenylalanine racemase (ATP-hydrolysing), no gene assigned.
- H2O + A + D-Phenylalanine ⇌ NH3 + AH2 + Phenylpyruvate in the periplasm. D-phenylalanine:(acceptor) oxidoreductase (deaminating), no gene assigned.
- H2O + Phenethylamine + A ⇌ Phenylacetaldehyde + NH3 + AH2 in the periplasm. Phenethylamine:(acceptor) oxidoreductase (deaminating), no gene assigned.
- Phenylpyruvate ⇌ CO2 + Phenylacetaldehyde in the periplasm. Phenylpyruvate carboxy-lyase, no gene assigned.
- H2O + Phenylacetaldehyde + Nicotinamide adenine dinucleotide ⇌ H+ + Nicotinamide adenine dinucleotide - reduced + pac in the periplasm. Phenylacetaldehyde:NAD+ oxidoreductase, no gene assigned.
- H2O + Phenylacetaldehyde + Nicotinamide adenine dinucleotide phosphate ⇌ H+ + Nicotinamide adenine dinucleotide phosphate - reduced + pac in the periplasm. Aldehyde:NADP+ oxidoreductase, no gene assigned.
- ATP C10H12N5O13P3 + Coenzyme A + pac ⇌ AMP C10H12N5O7P + Diphosphate + Phenylacetyl-CoA in the periplasm. Phenylacetate:CoA ligase, no gene assigned.
- L-Glutamine + Phenylacetyl-CoA ⇌ Coenzyme A + alpha-N-Phenylacetyl-L-glutamine in the periplasm. Phenylacetyl-CoA:L-glutamine alpha-N-phenylacetyltransferase, no gene assigned.
- gly + Phenylacetyl-CoA ⇌ Coenzyme A + Phenylacetylglycine in the periplasm. rxn04073, no gene assigned.
- H2O + 2 Chinone + Phenylacetyl-CoA ⇌ 2 hqn + Phenylglyoxylyl-CoA in the periplasm. phenylacetyl-CoA:quinone oxidoreductase, no gene assigned.
- H2O + Phenylglyoxylyl-CoA ⇌ Coenzyme A + Benzoylformate in the periplasm. phenylglyoxylyl-CoA hydrolase, no gene assigned.
- Nicotinamide adenine dinucleotide + Coenzyme A + Benzoylformate ⇌ CO2 + H+ + Nicotinamide adenine dinucleotide - reduced + Benzoyl-CoA in the periplasm. Phenylglyoxylate:NAD+ oxidoreductase, no gene assigned.
- gly + Benzoyl-CoA ⇌ Coenzyme A + Hippurate in the periplasm. Benzoyl-CoA:glycine N-benzoyltransferase, no gene assigned.
- H2O + Hippurate ⇌ gly + Benzoate in the periplasm. N-Benzoylglycine amidohydrolase, no gene assigned.
- ac + H+ + Nicotinamide adenine dinucleotide - reduced + Benzoate ⇌ 2 H2O + Nicotinamide adenine dinucleotide + Trans-Cinnamate in the periplasm. rxn01039, no gene assigned.
- L-Phenylalanine ⇌ NH3 + Trans-Cinnamate in the periplasm. L-Phenylalanine ammonia-lyase, no gene assigned.
- pppn + Nicotinamide adenine dinucleotide ⇌ H+ + Nicotinamide adenine dinucleotide - reduced + Trans-Cinnamate in the periplasm. Phenylpropanoate:NAD+ delta2-oxidoreductase, no gene assigned.
- H+ + O2 + Nicotinamide adenine dinucleotide phosphate - reduced + Trans-Cinnamate ⇌ H2O + Nicotinamide adenine dinucleotide phosphate + trans-2-Hydroxycinnamate in the periplasm. trans-Cinnamate,NADPH:oxygen oxidoreductase (2-hydroxylating), no gene assigned.
- Nicotinamide adenine dinucleotide + Melilotate ⇌ H+ + Nicotinamide adenine dinucleotide - reduced + trans-2-Hydroxycinnamate in the periplasm. 3-(2-Hydroxyphenyl)propanoate:NAD+ oxidoreductase, no gene assigned.
- Trans-Cinnamate ⇌ 3-Coumaric acid in the periplasm. rxn04596, no gene assigned.
- H+ + O2 + Nicotinamide adenine dinucleotide - reduced + 3-Coumaric acid ⇌ H2O + Nicotinamide adenine dinucleotide + 2,3-dihydroxicinnamic acid in the periplasm. 3-hydroxycinnamate hydroxylase, no gene assigned.
- Nicotinamide adenine dinucleotide + Cis-3-(3-carboxyethenyl)-3,5-cyclohexadiene-1,2-diol ⇌ H+ + Nicotinamide adenine dinucleotide - reduced + 2,3-dihydroxicinnamic acid in the periplasm. 2,3-dihydroxycinnamate dehydrogenase, no gene assigned.
- O2 + 2,3-dihydroxicinnamic acid ⇌ 2-hydroxy-6-ketononatrienedioate in the periplasm. 2,3-dihydroxycinnamate 1,2-dioxygenase, no gene assigned.
- H2O + 2-hydroxy-6-ketononatrienedioate ⇌ fum + 2-Oxopent-4-enoate in the periplasm. 2-hydroxy-6-ketononotrienedioate hydrolase, no gene assigned.
- H2O + 2-Oxopent-4-enoate ⇌ 4-Hydroxy-2-oxopentanoate in the periplasm. 2-oxopent-4-enoate hydratase, no gene assigned.
- Acetaldehyde + pyr ⇌ 4-Hydroxy-2-oxopentanoate in the periplasm. 4-hydroxy-2-oxopentanoate pyruvate-lyase, no gene assigned.
- succ + 2-Oxopent-4-enoate ⇌ H2O + 2-Hydroxy-6-oxonona-2,4-diene-1,9-dioate in the periplasm. 2-hydroxy-6-ketonona-2,4-dienedioic acid hydrolase, no gene assigned.
- O2 + 3-(2,3-Dihydroxyphenyl)propanoate ⇌ 2-Hydroxy-6-oxonona-2,4-diene-1,9-dioate in the periplasm. 2,3-dihydroxypheylpropionate 1,2-dioxygenase, no gene assigned.
- H+ + O2 + Nicotinamide adenine dinucleotide - reduced + Trans-Cinnamate ⇌ Nicotinamide adenine dinucleotide + Cis-3-(3-carboxyethenyl)-3,5-cyclohexadiene-1,2-diol in the periplasm. trans-Cinnamate,NADH:oxygen oxidoreductase (2,3-hydroxylating), no gene assigned.
- O2 + Nicotinamide adenine dinucleotide phosphate - reduced + Benzoate ⇌ H2O + Nicotinamide adenine dinucleotide phosphate + SALC in the periplasm. benzoate,NADPH:oxygen oxidoreductase (2-hydroxylating), no gene assigned.
- pyr + Benzoate ⇌ CO2 + Pyruvophenone in the periplasm. R09088, no gene assigned.
- Pyruvophenone ⇌ Cathinone in the periplasm. R09089, no gene assigned.
- Cathinone ⇌ Cathine in the periplasm. rxn12109, no gene assigned.
- amet + Cathine ⇌ S-Adenosyl-L-homocysteine + (+)-Pseudoephedrine in the periplasm. rxn12110, no gene assigned.
- amet + Caffeoyl-CoA ⇌ S-Adenosyl-L-homocysteine + Feruloyl-CoA in the periplasm. S-Adenosyl-L-methionine:caffeoyl-CoA 3-O-methyltransferase, no gene assigned.
- H2O + Feruloyl-CoA ⇌ 4-Hydroxy-3-methoxyphenyl-beta-hydroxypropionyl-CoA in the periplasm. trans-feruloyl-CoA hydro-lyase, no gene assigned.
- amet + (-)-Norephedrine ⇌ S-Adenosyl-L-homocysteine + Ephedrine in the periplasm. rxn12112, no gene assigned.
- Nicotinamide adenine dinucleotide + Ephedrine ⇌ H+ + Nicotinamide adenine dinucleotide - reduced + (R)-2-Methylimino-1-phenylpropan-1-ol in the periplasm. (-)-Ephedrine:NAD+ 2-oxidoreductase, no gene assigned.
- Cathinone ⇌ (-)-Norephedrine in the periplasm. rxn12111, no gene assigned.
- H2O + 2-Phenylacetamide ⇌ NH3 + pac in the periplasm. 2-phenylacetamide amidohydrolase, no gene assigned.
- H+ + O2 + Nicotinamide adenine dinucleotide - reduced + pac ⇌ H2O + Nicotinamide adenine dinucleotide + 2-Hydroxyphenylacetate in the periplasm. rxn03783, no gene assigned.
- O2 + Phenylpyruvate ⇌ CO2 + 2-Hydroxyphenylacetate in the periplasm. Phenylpyruvate:oxygen oxidoreductase (hydroxylating,decarboxylating), no gene assigned.
- 2-Hydroxyphenylacetate ⇌ 2,6-Dihydroxyphenylacetate in the periplasm. rxn03404, no gene assigned.
- pac ⇌ 4-Hydroxyphenylacetate in the periplasm. rxn04605, no gene assigned.
- pac ⇌ 3-Hydroxyphenylacetate in the periplasm. rxn04606, no gene assigned.
- Nicotinamide adenine dinucleotide + 2-phenylethanol ⇌ H+ + Phenylacetaldehyde + Nicotinamide adenine dinucleotide - reduced in the periplasm. Phenylethylalcohol:NAD+ oxidoreductase, no gene assigned.
- H2O + O2 + Phenethylamine ⇌ h2o2 + Phenylacetaldehyde + NH3 in the periplasm. Phenethylamine:oxygen oxidoreductase (deaminating), no gene assigned.
- H2O + Nicotinamide adenine dinucleotide + L-Phenylalanine ⇌ H+ + NH3 + Nicotinamide adenine dinucleotide - reduced + Phenylpyruvate in the periplasm. L-phenylalanine:NAD+ oxidoreductase (deaminating), no gene assigned.
- H2O + O2 + L-Phenylalanine ⇌ h2o2 + NH3 + Phenylpyruvate in the periplasm. L-Phenylalanine:oxygen oxidoreductase (deaminating), no gene assigned.
- pyr + L-Phenylalanine ⇌ L-Alanine + Phenylpyruvate in the periplasm. L-Phenylalanine(L-histidine):pyruvate aminotransferase, no gene assigned.
- akg + L-Phenylalanine ⇌ glu-L + Phenylpyruvate in the periplasm. L-Phenylalanine:2-oxoglutarate aminotransferase, no gene assigned.
- Nicotinamide adenine dinucleotide + PLCT ⇌ H+ + Nicotinamide adenine dinucleotide - reduced + Phenylpyruvate in the periplasm. Phenyllactate:NAD+ oxidoreductase, no gene assigned.
- Nicotinamide adenine dinucleotide phosphate + PLCT ⇌ H+ + Nicotinamide adenine dinucleotide phosphate - reduced + Phenylpyruvate in the periplasm. Phenyllactate:NADP+ oxidoreductase, no gene assigned.
- Phenylpyruvate ⇌ enol-Phenylpyruvate in the periplasm. Phenylpyruvate keto-enol-isomerase, no gene assigned.
- akg + D-Phenylalanine ⇌ glu-D + Phenylpyruvate in the periplasm. D-Phenylalanine:2-oxoglutarate aminotransferase, no gene assigned.
- O2 + L-Phenylalanine ⇌ CO2 + H2O + 2-Phenylacetamide in the periplasm. L-Phenylalanine:oxygen 2-oxidoreductase (decarboxylating), no gene assigned.
- O2 + L-Phenylalanine ⇌ CO2 + 2-Phenylacetamide in the periplasm. L-Phenylalanine:oxygen 2-oxidoreductase (decarboxylating), no gene assigned.
- L-Phenylalanine ⇌ CO2 + Phenethylamine in the periplasm. L-Phenylalanine carboxy-lyase, no gene assigned.
- ac + H+ + Nicotinamide adenine dinucleotide - reduced + 4hbz ⇌ 2 H2O + Nicotinamide adenine dinucleotide + 4-Coumarate in the periplasm. rxn00970, no gene assigned.
- O2 + L-Phenylalanine + Tetrahydrobiopterin ⇌ H2O + L-Tyrosine + 6,7-Dihydrobiopterin in the periplasm. L-Phenylalanine,tetrahydrobiopterin:oxygen oxidoreductase, no gene assigned.
- H+ + O2 + Nicotinamide adenine dinucleotide - reduced + Melilotate ⇌ H2O + Nicotinamide adenine dinucleotide + 3-(2,3-Dihydroxyphenyl)propanoate in the periplasm. 3-(2-hydroxyphenyl)propanoate,NADH2:oxygen, no gene assigned.
- Nicotinamide adenine dinucleotide + cis-3-(3-carboxyethyl)-3,5-cyclohexadiene-1,2-diol ⇌ H+ + Nicotinamide adenine dinucleotide - reduced + 3-(2,3-Dihydroxyphenyl)propanoate in the periplasm. 2,3-dihydroxyphenylpropionate dehydrogenase, no gene assigned.
- 3-(3-hydroxy-phenyl)propionate + H+ + O2 + Nicotinamide adenine dinucleotide - reduced ⇌ H2O + Nicotinamide adenine dinucleotide + 3-(2,3-Dihydroxyphenyl)propanoate in the periplasm. 3-(3-hydroxy-phenyl)propionate hydroxylase, no gene assigned.
- Melilotate ⇌ pppn in the periplasm. rxn03350, no gene assigned.
- pppn ⇌ 3-(3-hydroxy-phenyl)propionate in the periplasm. rxn04595, no gene assigned.
- H+ + O2 + pppn + Nicotinamide adenine dinucleotide - reduced ⇌ Nicotinamide adenine dinucleotide + cis-3-(3-carboxyethyl)-3,5-cyclohexadiene-1,2-diol in the periplasm. 3-phenylpropanoate,NADH:oxygen oxidoreductase (2,3-hydroxylating), no gene assigned.
- H2O + 2,3-dehydroadipyl-CoA ⇌ (3S)-3-Hydroxyadipyl-CoA in the periplasm. (3S)-3-hydroxyacyl-CoA hydro-lyase, no gene assigned.
- P coumaroyl CoA C30H38N7O18P3S1 ⇌ Caffeoyl-CoA in the periplasm. p-coumaroyl-CoA:caffeoyl-CoA 3-hydroxylase, no gene assigned.
- 3 Malonyl CoA C24H33N7O19P3S + Isobutyryl-CoA ⇌ (E)-8-methyl-6-nonenoate in the periplasm. R09090, no gene assigned.